Galactose metabolism in Enterococcus faecalis TX0309B
Subsystem of AGORA2 Enterococcus faecalis TX0309B, a genome-scale metabolic model of Enterococcus faecalis TX0309B, version 2.01. It holds 10 reactions and 19 genes.

1. 2-dehydro-3-deoxy-6-phosphogalactonate aldolase (DDPGALA), EC 4.1.2.21
   2-Dehydro-3-deoxy-D-galactonate 6-phosphate ⇌ Glyceraldehyde 3-phosphate + Pyruvate  (cytosol)
   Genes: WP_002354733.1 or HMPREF9507_RS12605
   MetaNetX MNXR55208

2. Tagatose-bisphosphate aldolase (TGBPA), EC 4.1.2.40
   D-Tagatose 1,6-biphosphate ⇌ Dihydroxyacetone phosphate + Glyceraldehyde 3-phosphate  (cytosol)
   Genes: HMPREF9507_RS05275 or HMPREF9507_RS08900
   MetaNetX MNXR51075

3. galactose-6-phosphate isomerase (GAL6PI), EC 5.3.1.26
   6-Phospho-D-galactose ⇌ D-Tagatose 6-phosphate  (cytosol)
   Genes: HMPREF9507_RS05145 or HMPREF9507_RS05150
   MetaNetX MNXR55526

4. 3-Ketolactose galactohydrolase (KLGH)
   3-Ketolactose + H2O ⇌ 3-Keto-beta-D-galactose + beta D-glucose  (cytosol)
   Genes: HMPREF9507_RS05285 or WP_021164569.1

5. b-galactosidase (LACZ), EC 3.2.1.23
   H2O + Lactose → D-Galactose + D-glucose  (cytosol)
   Genes: (HMPREF9507_RS05285 or WP_021164569.1) or (HMPREF9507_RS05285 or WP_021164569.1)
   MetaNetX MNXR93705

6. Galactokinase (GALK), EC 2.7.1.6
   ATP + D-Galactose → ADP + D-galactopyranose 1-phosphate + H+  (cytosol)
   Genes: WP_002386588.1 or HMPREF9507_RS08310
   MetaNetX MNXR32659

7. Galactose-1-Phosphate Uridylyltransferase (GALT), EC 2.7.7.10, 2.7.7.64
   D-galactopyranose 1-phosphate + H+ + UTP ⇌ Diphosphate + UDP-D-galactose(2-)  (cytosol)
   Genes: HMPREF9507_RS16735 or WP_002380784.1 or HMPREF9507_RS16730 or WP_002399562.1
   Rhea 14212; KEGG R00502; MetaNetX MNXR100014

8. UDPglucose 4-Epimerase (UDPG4E), EC 5.1.3.2
   UDPglucose ⇌ UDP-D-galactose(2-)  (cytosol)
   Genes: HMPREF9507_RS10155 or HMPREF9507_RS08650 or HMPREF9507_RS15090
   KEGG R00291; MetaNetX MNXR105057

9. UDPglucose-Hexose-1-Phosphate Uridylyltransferase (UGLT), EC 2.7.7.12
   D-galactopyranose 1-phosphate + UDPglucose ⇌ D-Glucose 1-phosphate + UDP-D-galactose(2-)  (cytosol)
   KEGG R00955; MetaNetX MNXR105090

10. UTP-Glucose-1-Phosphate Uridylyltransferase (GALU), EC 2.7.7.9
   D-Glucose 1-phosphate + H+ + UTP ⇌ Diphosphate + UDPglucose  (cytosol)
   Genes: WP_002357314.1 or HMPREF9507_RS05560
   MetaNetX MNXR69105